AGORA2 Helicobacter pylori CPY6081: genome-scale metabolic model of Helicobacter pylori CPY6081 (version 2.01)
AGORA2 reconstructs the metabolism of human-associated microbes: drafts from KBase/ModelSEED refined with the DEMETER pipeline (Heinken et al. 2023, PMID 36658342).

The model has 1298 reactions, 1341 metabolites and 617 genes. Metabolites by compartment: cytoplasm 1117, extracellular 112, periplasm 112.
Reactions are grouped by the subsystem they have in other AGORA2 strains.

Subsystems (reactions, genes):
- Transport, periplasmatic: 216, 0
- Glycerophospholipid metabolism: 150, 33
- Exchange/demand reaction: 126, 106
- Fatty acid synthesis: 99, 6
- Nucleotide interconversion: 52, 28
- Cell wall biosynthesis: 35, 25
- Lipopolysaccharide biosynthesis: 31, 20
- Arginine and proline metabolism: 24, 32
- Folate metabolism: 24, 19
- Glycolysis/gluconeogenesis: 21, 20
- Pentose phosphate pathway: 20, 17
- Ubiquinone and other terpenoid-quinone biosynthesis: 19, 8
- Peptide metabolism: 18, 2
- Xenobiotics metabolism: 18, 9
- Valine, leucine, and isoleucine metabolism: 15, 8
- Citric acid cycle: 15, 17
- NAD metabolism: 15, 12
- Glycine, serine, alanine, and threonine metabolism: 14, 14
- Terpenoid backbone biosynthesis: 14, 10
- Lysine metabolism: 13, 17
- Tryptophan metabolism: 13, 20
- Methionine and cysteine metabolism: 13, 12
- Flavonoid, isoflavonoid, and polyphenol metabolism: 13, 8
- Vitamin B6 metabolism: 12, 13
- CoA synthesis: 11, 10
- Purine synthesis: 11, 6
- Miscellaneous: 11, 19
- Vitamin B2 metabolism: 11, 10
- Purine catabolism: 10, 11
- Vitamin B12 metabolism: 10, 1
- Pyruvate metabolism: 10, 18
- Alanine and aspartate metabolism: 10, 10
- Phenylalanine metabolism: 10, 12
- Fatty acid oxidation: 9, 7
- Pyrimidine synthesis: 9, 11
- Fructose and mannose metabolism: 9, 11
- Glutathione metabolism: 8, 5
- Propanoate metabolism: 8, 12
- Aminosugar metabolism: 8, 11
- Biotin metabolism: 8, 7
- Heme synthesis: 8, 8
- Pyrimidine catabolism: 7, 6
- Respiration: 7, 7
- Glutamate metabolism: 7, 8
- Thiamine metabolism: 7, 11
- Pentose and glucuronate interconversions: 6, 7
- Tyrosine metabolism: 5, 5
- Sulfur metabolism: 5, 7
- Urea cycle: 5, 8
- Nucleotide sugar metabolism: 4, 2
- Phenylpropanoid biosynthesis: 4, 2
- Drug metabolism: 4, 1
- Galactose metabolism: 4, 8
- Cholesterol metabolism: 4, 3
- O-glycan degradation: 4, 1
- Vitamin A metabolism: 4, 4
- Unassigned: 4, 3
- Beta-alanine metabolism: 3, 4
- N-glycan degradation: 3, 3
- Bile acid metabolism: 3, 1
- Tetrahydrobiopterin metabolism: 3, 3
- Methane metabolism: 3, 2
- Inositol phosphate metabolism: 3, 4
- ROS detoxification: 3, 7
- Ascorbate and aldarate metabolism: 2, 3
- Zeatin biosynthesis: 2, 2
- Aminobenzoate degradation: 2, 2
- Nucleotide salvage pathway: 2, 3
- Atrazine degradation: 2, 2
- Oxidative phosphorylation: 2, 3
- Squalene and cholesterol synthesis: 2, 3
- tRNA Charging: 2, 3
- Glyoxylate and dicarboxylate metabolism: 2, 1
- Selenoamino acid metabolism: 2, 2
- Histidine metabolism: 2, 3
- Taurine and hypotaurine metabolism: 2, 4
- Histone phosphorylation: 2, 4
- Limonene and pinene degradation: 2, 2
- Benzoate degradation: 1, 1
- Butanoate metabolism: 1, 2
- Carbon fixation pathways in prokaryotes: 1, 2
- Plant polysaccharide degradation: 1, 1
- Steroid metabolism: 1, 1
- Transport, extracellular: 1, 0
- C5-branched dibasic acid metabolism: 1, 1
- Geraniol degradation: 1, 2
- Sphingolipid metabolism: 1, 2
- Naphthalene degradation: 1, 1
- Cyanoamino acid metabolism: 1, 2
- Starch and sucrose metabolism: 1, 1
- Isoquinoline alkaloid biosynthesis: 1, 1
- Others: 1, 2
- CoA catabolism: 1, 1
- Bile acid synthesis: 1, 1
- Reactions with no subsystem: 1, 0